# Cardiolipin Biosynthesis CL(16:1(9Z)/18:0/20:0/22:1(13Z)) (SMP0098807, PW099830)

Organism: Drosophila melanogaster
Category: Metabolite Pathway / Metabolic

## Description
Cardiolipin (CL) is an important component of the inner mitochondrial membrane where it constitutes about 20% of the total lipid composition. It is essential for the optimal function of numerous enzymes that are involved in mitochondrial energy metabolism (Wikipedia). Cardiolipin biosynthesis occurs mainly in the mitochondria, but there also exists an alternative synthesis route for CDP-diacylglycerol that takes place in the endoplasmic reticulum. This second route may supplement this pathway. All membrane-localized enzymes are coloured dark green in the image. First, dihydroxyacetone phosphate (or glycerone phosphate) from glycolysis is used by the cytosolic enzyme glycerol-3-phosphate dehydrogenase [NAD(+)] to synthesize sn-glycerol 3-phosphate. Second, the mitochondrial outer membrane enzyme glycerol-3-phosphate acyltransferase esterifies an acyl-group to the sn-1 position of sn-glycerol 3-phosphate to form 1-acyl-sn-glycerol 3-phosphate (lysophosphatidic acid or LPA). Third, the enzyme 1-acyl-sn-glycerol-3-phosphate acyltransferase converts LPA into phosphatidic acid (PA or 1,2-diacyl-sn-glycerol 3-phosphate) by esterifying an acyl-group to the sn-2 position of the glycerol backbone. PA is then transferred to the inner mitochondrial membrane to continue cardiolipin synthesis. Fourth, magnesium-dependent phosphatidate cytidylyltransferase catalyzes the conversion of PA into CDP-diacylglycerol. Fifth, CDP-diacylglycerol--glycerol-3-phosphate 3-phosphatidyltransferase synthesizes phosphatidylglycerophosphate (PGP). Sixth, phosphatidylglycerophosphatase and protein-tyrosine phosphatase dephosphorylates PGP to form phosphatidylglycerol (PG). Last, cardiolipin synthase catalyzes the synthesis of cardiolipin by transferring a phosphatidyl group from a second CDP-diacylglycerol to PG. It requires a divalent metal cation cofactor.

## Reactions and transport
1. NADH + Dihydroxyacetone phosphate + Hydrogen Ion => NAD + Glycerol 3-phosphate; catalyst: Glycerol-3-phosphate dehydrogenase [NAD(+)], cytoplasmic (Gpdh)
2. Palmitoleyl-CoA + Glycerol 3-phosphate => Coenzyme A + LPA(16:1(9Z)/0:0); catalyst: BcDNA.GH07066 (mino)
3. Stearoyl-CoA + LPA(16:1(9Z)/0:0) => Coenzyme A + PA(16:1(9Z)/18:0); catalyst: 1-acyl-sn-glycerol-3-phosphate acyltransferase (Agpat1)
4. Transport: PA(16:1(9Z)/18:0) [Mitochondrial Outer Membrane] => PA(16:1(9Z)/18:0) [Mitochondrial Inner Membrane]
5. PA(16:1(9Z)/18:0) + Cytidine triphosphate => Pyrophosphate + CDP-DG(16:1(9Z)/18:0); catalyst: Phosphatidate cytidylyltransferase (CdsA-RA); EC 2.7.7.41
6. CDP-DG(16:1(9Z)/18:0) + Glycerol 3-phosphate => PGP(16:1(9Z)/18:0) + Cytidine monophosphate; catalyst: CDP-diacylglycerol--glycerol-3-phosphate 3-phosphatidyltransferase (PL D); EC 2.7.8.5
7. PGP(16:1(9Z)/18:0) + Water => PG(16:1(9Z)/18:0) + Phosphate; catalyst: Phosphatidylglycerophosphatase and protein-tyrosine phosphatase 1 (PTPMT1)
8. PG(16:1(9Z)/18:0) + CDP-DG(20:0/22:1(13Z)) => Cytidine monophosphate + CL(16:1(9Z)/18:0/20:0/22:1(13Z)); catalyst: Probable cardiolipin synthase (CMP-forming) (CLS)

## Linked pathways
Glycolysis via Dihydroxyacetone phosphate

## Proteins
Phosphatidate cytidylyltransferase (CdsA-RA, B6IDT4); BcDNA.GH07066 (mino, Q9Y137); 1-acyl-sn-glycerol-3-phosphate acyltransferase (Agpat1, Q9VYJ4); Glycerol-3-phosphate dehydrogenase [NAD(+)], cytoplasmic (Gpdh, Q9VML0); CDP-diacylglycerol--glycerol-3-phosphate 3-phosphatidyltransferase (PL D, Q9VE36); Phosphatidylglycerophosphatase and protein-tyrosine phosphatase 1 (PTPMT1, Q9VCI6); Probable cardiolipin synthase (CMP-forming) (CLS, Q9VBN4)

## Metabolites
CDP-DG(16:1(9Z)/18:0); CDP-DG(20:0/22:1(13Z)); CL(16:1(9Z)/18:0/20:0/22:1(13Z)); Coenzyme A; Cytidine monophosphate; Cytidine triphosphate; Dihydroxyacetone phosphate; Glycerol 3-phosphate; Hydrogen Ion; LPA(16:1(9Z)/0:0); NAD; NADH; PA(16:1(9Z)/18:0); PG(16:1(9Z)/18:0); PGP(16:1(9Z)/18:0); Palmitoleyl-CoA; Phosphate; Pyrophosphate; Stearoyl-CoA; Water

## References
PMID 21676256, PMID 22409430, PMID 21985965, PMID 10731132, PMID 12537568, PMID 12537572